AGORA2 Bacillus licheniformis ATCC 14580: Glutathione metabolism
Organism: Bacillus licheniformis ATCC 14580
5 reactions and 7 genes.

1. Alanyl Aminopeptidase (Cys-Gly), EC 3.4.11.1, 3.4.11.2, 3.4.11.23, 3.4.13.-, 3.4.13.18
   L-cysteinylglycine + H2O -> L-cysteine + Glycine  (cytosol)
   Genes: (g.649.peg.4281 or g.649.peg.587) or g.649.peg.2691 or g.649.peg.1149

2. 5-Oxoproline Amidohydrolase (ATP-Hydrolysing) (Ir), EC 3.5.2.9
   5-oxoprolinate + ATP + 2 H2O -> ADP + L-glutamate + H+ + phosphate  (cytosol)
   Genes: g.649.peg.3160

3. (5-Glutamyl)-peptide:amino-acid 5-glutamyltransferase, EC 2.3.2.2
   L-3-Cyanoalanine + L-glutamate + H+ <-> gamma-Glutamyl-beta-cyanoalanine + H2O  (cytosol)
   Genes: g.649.peg.847 or g.649.peg.3754

4. (5-Glutamyl)-peptide:amino-acid 5-glutamyltransferase, EC 2.3.2.2
   L-3-Cyanoalanine + L-glutamate + 2 H+ -> gamma-Glutamyl-3-aminopropiononitrile + CO2 + H2O  (cytosol)
   Genes: g.649.peg.847 or g.649.peg.3754

5. Gamma-glutamyltransferase, EC 2.3.2.2
   L-cysteinylglycine + L-glutamate -> Reduced glutathione + H2O  (cytosol)
   Genes: g.649.peg.847 or g.649.peg.3754

Genes: g.649.peg.847, g.649.peg.3754, g.649.peg.4281, g.649.peg.587, g.649.peg.2691, g.649.peg.1149, g.649.peg.3160